One subsystem of GCA_001314995.1 (dienerlab/2026_strain_course), a genome-scale metabolic model of an organism or community that the file does not name: 114 reactions and 12 genes.

- ATP + CoA + Butyrate -> H+ + AMP + PPi + Butyryl-CoA in the cytosol. Butanoate:CoA ligase (AMP-forming) (EC 6.2.1.2, 6.2.1.3), encoded by CP012938_1_2779 or CP012938_1_3602 or CP012938_1_3805.
- ATP + CoA + Palmitate -> H+ + AMP + PPi + Palmitoyl-CoA in the cytosol. Palmitate:CoA ligase (AMP-forming) (EC 6.2.1.2, 6.2.1.3), encoded by CP012938_1_2779 or CP012938_1_3602 or CP012938_1_3805.
- ATP + CoA + fa1 -> AMP + PPi + fa1coa in the cytosol. FACOAL140(ISO) (EC 6.2.1.2, 6.2.1.3), encoded by CP012938_1_2779 or CP012938_1_3602 or CP012938_1_3805.
- ATP + CoA + fa4 -> AMP + PPi + fa4coa in the cytosol. FACOAL150(anteiso) (EC 6.2.1.2, 6.2.1.3), encoded by CP012938_1_2779 or CP012938_1_3602 or CP012938_1_3805.
- ATP + CoA + fa3 -> AMP + PPi + fa3coa in the cytosol. FACOAL150(ISO) (EC 6.2.1.2, 6.2.1.3), encoded by CP012938_1_2779 or CP012938_1_3602 or CP012938_1_3805.
- ATP + CoA + fa6 -> AMP + PPi + fa6coa in the cytosol. FACOAL160(ISO) (EC 6.2.1.2, 6.2.1.3), encoded by CP012938_1_2779 or CP012938_1_3602 or CP012938_1_3805.
- ATP + CoA + fa12 -> AMP + PPi + fa12coa in the cytosol. FACOAL170(anteiso) (EC 6.2.1.2, 6.2.1.3), encoded by CP012938_1_2779 or CP012938_1_3602 or CP012938_1_3805.
- ATP + CoA + fa11 -> AMP + PPi + fa11coa in the cytosol. FACOAL170(ISO) (EC 6.2.1.2, 6.2.1.3), encoded by CP012938_1_2779 or CP012938_1_3602 or CP012938_1_3805.
- H+ + NADH + (2E)-Dodecenoyl-[acp] -> NAD + Dodecanoyl-ACP in the cytosol. Dodecanoyl-[acyl-carrier protein]:malonyl-CoA C-acyltransferase(decarboxylating, oxoacyl- and enoyl-reducing) (EC 2.3.1.85, 2.3.1.86), encoded by CP012938_1_1616 or CP012938_1_2779 or CP012938_1_3602 or CP012938_1_3805.
- H+ + Dodecanoyl-ACP + Malonyl-acyl-carrierprotein- -> CO2 + 3-oxotetradecanoyl-acp + ACP in the cytosol. dodecanoyl-[acyl-carrier-protein]:malonyl-[acyl-carrier-protein] C-acyltransferase (decarboxylating) (EC 2.3.1.85, 2.3.1.86), encoded by CP012938_1_2779 or CP012938_1_3429 or CP012938_1_3602 or CP012938_1_3805 or CP012938_1_3885 or CP012938_1_4008 or CP012938_1_536.
- NADP + HMA <-> H+ + NADPH + 3-oxotetradecanoyl-acp in the cytosol. (3R)-3-Hydroxytetradecanoyl-[acyl-carrier-protein]:NADP+ oxidoreductase (EC 2.3.1.85, 2.3.1.86), encoded by CP012938_1_2779 or CP012938_1_3602 or CP012938_1_3805 or CP012938_1_4009.
- H2O + Dodecanoyl-ACP -> H+ + ACP + ddca in the cytosol. Dodecanoyl-[acyl-carrier-protein] hydrolase (EC 3.1.2.21), encoded by CP012938_1_2614 or CP012938_1_521.
- ATP + CoA + ddca -> H+ + AMP + PPi + Lauroyl-CoA in the cytosol. acyl-coenzyme A ligase (EC 6.2.1.2, 6.2.1.3), encoded by CP012938_1_2779 or CP012938_1_3602 or CP012938_1_3805.
- (R)-3-Hydroxybutanoyl-[acyl-carrier protein] -> H2O + But-2-enoyl-[acyl-carrier protein] in the cytosol. (3R)-3-Hydroxybutanoyl-[acyl-carrier-protein] hydro-lyase (EC 4.2.1.59), encoded by CP012938_1_4413.
- H+ + NADH + But-2-enoyl-[acyl-carrier protein] -> NAD + Butyryl-ACP in the cytosol. Butyryl-[acyl-carrier protein]:malonyl-CoA C-acyltransferase(decarboxylating, oxoacyl- and enoyl-reducing) (EC 2.3.1.85, 2.3.1.86), encoded by CP012938_1_1616 or CP012938_1_2779 or CP012938_1_3602 or CP012938_1_3805.
- H+ + Butyryl-ACP + Malonyl-acyl-carrierprotein- -> CO2 + 3-Oxohexanoyl-[acp] + ACP in the cytosol. butyryl-[acyl-carrier protein]:malonyl-[acyl-carrier-protein] C-acyltransferase (decarboxylating) (EC 2.3.1.85, 2.3.1.86), encoded by CP012938_1_2779 or CP012938_1_3429 or CP012938_1_3602 or CP012938_1_3805 or CP012938_1_3885 or CP012938_1_4008 or CP012938_1_536.
- NADP + D-3-Hydroxyhexanoyl-[acp] <-> H+ + NADPH + 3-Oxohexanoyl-[acp] in the cytosol. (3R)-3-Hydroxyhexanoyl-[acyl-carrier-protein]:NADP+ oxidoreductase (EC 2.3.1.85, 2.3.1.86), encoded by CP012938_1_2779 or CP012938_1_3602 or CP012938_1_3805 or CP012938_1_4009.
- (R)-3-Hydroxyacyl-[acyl-carrier protein] <-> H2O + But-2-enoyl-[acyl-carrier protein] in the cytosol. 3-hydroxyacyl-[acyl-carrier-protein] dehydratase (n-C4:0) (EC 4.2.1.59), encoded by CP012938_1_4413.
- D-3-Hydroxyhexanoyl-[acp] <-> H2O + (2E)-Hexenoyl-[acp] in the cytosol. (3R)-3-Hydroxybutanoyl-[acyl-carrier-protein] hydro-lyase (EC 2.3.1.85, 2.3.1.86), encoded by CP012938_1_2779 or CP012938_1_3602 or CP012938_1_3805 or CP012938_1_4413.
- H+ + NADH + (2E)-Hexenoyl-[acp] -> NAD + Hexanoyl-ACP in the cytosol. Hexanoyl-[acyl-carrier protein]:malonyl-CoA C-acyltransferase(decarboxylating, oxoacyl- and enoyl-reducing) (EC 2.3.1.85, 2.3.1.86), encoded by CP012938_1_1616 or CP012938_1_2779 or CP012938_1_3602 or CP012938_1_3805.
- H+ + Hexanoyl-ACP + Malonyl-acyl-carrierprotein- -> CO2 + 3-oxooctanoyl-acp + ACP in the cytosol. hexanoyl-[acyl-carrier protein]:malonyl-[acyl-carrier-protein] C-acyltransferase (decarboxylating) (EC 2.3.1.85, 2.3.1.86), encoded by CP012938_1_2779 or CP012938_1_3429 or CP012938_1_3602 or CP012938_1_3805 or CP012938_1_3885 or CP012938_1_4008 or CP012938_1_536.
- NADP + (R)-3-Hydroxyoctanoyl-[acyl-carrier protein] <-> H+ + NADPH + 3-oxooctanoyl-acp in the cytosol. (3R)-3-Hydroxyoctanoyl-[acyl-carrier-protein]:NADP+ oxidoreductase (EC 2.3.1.85, 2.3.1.86), encoded by CP012938_1_2779 or CP012938_1_3602 or CP012938_1_3805 or CP012938_1_4009.
- R-3-hydroxypalmitoyl-acyl-carrierprotein- <-> H2O + (2E)-Hexadecenoyl-[acp] in the cytosol. (3R)-3-Hydroxypalmitoyl-[acyl-carrier-protein] hydro-lyase (EC 2.3.1.85, 2.3.1.86), encoded by CP012938_1_2779 or CP012938_1_3602 or CP012938_1_3805 or CP012938_1_4413.
- H+ + NADH + (2E)-Hexadecenoyl-[acp] -> NAD + hexadecanoyl-acp in the cytosol. Hexadecanoyl-[acyl-carrier protein]:malonyl-CoA C-acyltransferase(decarboxylating, oxoacyl- and enoyl-reducing) (EC 2.3.1.85, 2.3.1.86), encoded by CP012938_1_1616 or CP012938_1_2779 or CP012938_1_3602 or CP012938_1_3805.
- H+ + NADH + (2E)-Hexadecenoyl-[acp] -> NAD + Palmitoyl-ACP in the cytosol. trans hexadecenoyl-[acp] reductase (EC 1.3.1.9), encoded by CP012938_1_1616.
- H+ + Malonyl-acyl-carrierprotein- + Palmitoyl-ACP -> CO2 + ACP + 3-Oxooctadecanoyl-[acyl-carrier protein] in the cytosol. 3-oxoacyl-[acyl-carrier-protein] synthase (n-C18:0) (EC 2.3.1.179, 2.3.1.41), encoded by CP012938_1_3429 or CP012938_1_4008.
- H+ + NADPH + 3-Oxooctadecanoyl-[acyl-carrier protein] <-> NADP + R-3-Hydroxyoctadecanoyl-acyl-carrierprotein- in the cytosol. 3-oxoacyl-[acyl-carrier-protein] reductase (n-C18:0) (EC 1.1.1.100), encoded by CP012938_1_4009.
- R-3-Hydroxyoctadecanoyl-acyl-carrierprotein- -> H2O + trans-octadec-2-enoyl-[acyl-carrier protein] in the cytosol. 3-hydroxyacyl-[acyl-carrier-protein] dehydratase (n-C18:0) (EC 4.2.1.59), encoded by CP012938_1_4413.
- (R)-3-Hydroxyoctanoyl-[acyl-carrier protein] -> H2O + (2E)-Octenoyl-[acp] in the cytosol. (3R)-3-Hydroxybutanoyl-[acyl-carrier-protein] hydro-lyase (EC 2.3.1.85, 2.3.1.86), encoded by CP012938_1_2779 or CP012938_1_3602 or CP012938_1_3805 or CP012938_1_4413.
- H+ + NADH + (2E)-Octenoyl-[acp] -> NAD + Octanoyl-ACP in the cytosol. Octanoyl-[acyl-carrier protein]:malonyl-CoA C-acyltransferase(decarboxylating, oxoacyl- and enoyl-reducing) (EC 2.3.1.85, 2.3.1.86), encoded by CP012938_1_1616 or CP012938_1_2779 or CP012938_1_3602 or CP012938_1_3805.
- H+ + Octanoyl-ACP + Malonyl-acyl-carrierprotein- -> CO2 + 3-oxodecanoyl-acp + ACP in the cytosol. Octanoyl-[acyl-carrier protein]:malonyl-[acyl-carrier-protein] C-acyltransferase (decarboxylating) (EC 2.3.1.85, 2.3.1.86), encoded by CP012938_1_2779 or CP012938_1_3429 or CP012938_1_3602 or CP012938_1_3805 or CP012938_1_3885 or CP012938_1_4008 or CP012938_1_536.
- H+ + NADPH + 3-oxodecanoyl-acp -> NADP + (R)-3-Hydroxydecanoyl-[acyl-carrier protein] in the cytosol. (3R)-3-Hydroxydecanoyl-[acyl-carrier-protein]:NADP+ oxidoreductase (EC 2.3.1.85, 2.3.1.86), encoded by CP012938_1_2779 or CP012938_1_3602 or CP012938_1_3805 or CP012938_1_4009.
- (R)-3-Hydroxydecanoyl-[acyl-carrier protein] <-> H2O + (2E)-Decenoyl-[acp] in the cytosol. (3R)-3-Hydroxybutanoyl-[acyl-carrier-protein] hydro-lyase (EC 2.3.1.85, 2.3.1.86), encoded by CP012938_1_2779 or CP012938_1_3602 or CP012938_1_3805 or CP012938_1_4413.
- H+ + NADH + (2E)-Decenoyl-[acp] -> NAD + Decanoyl-ACP in the cytosol. Decanoyl-[acyl-carrier protein]:malonyl-CoA C-acyltransferase(decarboxylating, oxoacyl- and enoyl-reducing) (EC 2.3.1.85, 2.3.1.86), encoded by CP012938_1_1616 or CP012938_1_2779 or CP012938_1_3602 or CP012938_1_3805.
- H+ + Decanoyl-ACP + Malonyl-acyl-carrierprotein- -> CO2 + 3-oxododecanoyl-acp + ACP in the cytosol. Decanoyl-[acyl-carrier protein]:malonyl-[acyl-carrier-protein] C-acyltransferase (decarboxylating) (EC 2.3.1.85, 2.3.1.86), encoded by CP012938_1_2779 or CP012938_1_3429 or CP012938_1_3602 or CP012938_1_3805 or CP012938_1_3885 or CP012938_1_4008 or CP012938_1_536.
- NADP + D-3-Hydroxydodecanoyl-[acp] <-> H+ + NADPH + 3-oxododecanoyl-acp in the cytosol. (3R)-3-Hydroxydodecanoyl-[acyl-carrier-protein]:NADP+ oxidoreductase (EC 2.3.1.85, 2.3.1.86), encoded by CP012938_1_2779 or CP012938_1_3602 or CP012938_1_3805 or CP012938_1_4009.
- H2O + Decanoyl-ACP -> H+ + ACP + Decanoate in the cytosol. fatty-acyl-ACP hydrolase (EC 3.1.2.14), no gene assigned.
- ATP + CoA + Decanoate -> H+ + AMP + PPi + Decanoyl-CoA in the cytosol. fatty-acid--CoA ligase (decanoate), peroxisomal (EC 6.2.1.2, 6.2.1.3), encoded by CP012938_1_2779 or CP012938_1_3602 or CP012938_1_3805.
- H2O + Octanoyl-ACP -> H+ + ACP + octanoate in the cytosol. fatty-acyl-ACP hydrolase (EC 3.1.2.14), no gene assigned.
- ATP + CoA + octanoate -> H+ + AMP + PPi + Octanoyl-CoA in the cytosol. octanoyl-CoA ligase (EC 6.2.1.2, 6.2.1.3), encoded by CP012938_1_2779 or CP012938_1_3602 or CP012938_1_3805.
- HMA <-> H2O + (2E)-Tetradecenoyl-[acp] in the cytosol. (3R)-3-Hydroxypalmitoyl-[acyl-carrier-protein] hydro-lyase (EC 2.3.1.85, 2.3.1.86), encoded by CP012938_1_2779 or CP012938_1_3602 or CP012938_1_3805 or CP012938_1_4413.
- H+ + NADH + (2E)-Tetradecenoyl-[acp] -> NAD + Myristoyl-ACP in the cytosol. Tetradecanoyl-[acyl-carrier protein]:malonyl-CoA C-acyltransferase(decarboxylating, oxoacyl- and enoyl-reducing) (EC 2.3.1.85, 2.3.1.86), encoded by CP012938_1_1616 or CP012938_1_2779 or CP012938_1_3602 or CP012938_1_3805.
- H+ + Myristoyl-ACP + Malonyl-acyl-carrierprotein- -> CO2 + 3-oxohexadecanoyl-acp + ACP in the cytosol. Tetradecanoyl-[acyl-carrier protein]:malonyl-[acyl-carrier-protein] C-acyltransferase (decarboxylating) (EC 2.3.1.85, 2.3.1.86), encoded by CP012938_1_2779 or CP012938_1_3429 or CP012938_1_3602 or CP012938_1_3805 or CP012938_1_3885 or CP012938_1_4008 or CP012938_1_536.
- NADP + R-3-hydroxypalmitoyl-acyl-carrierprotein- <-> H+ + NADPH + 3-oxohexadecanoyl-acp in the cytosol. (3R)-3-Hydroxypalmitoyl-[acyl-carrier-protein]:NADP+ oxidoreductase (EC 2.3.1.85, 2.3.1.86), encoded by CP012938_1_2779 or CP012938_1_3602 or CP012938_1_3805 or CP012938_1_4009.
- H2O + Myristoyl-ACP -> H+ + ACP + Myristic acid in the cytosol. fatty-acyl-ACP hydrolase (EC 3.1.2.14), no gene assigned.
- ATP + CoA + Myristic acid -> H+ + AMP + PPi + Myristoyl-CoA in the cytosol. acyl-coenzyme A ligase (EC 6.2.1.2, 6.2.1.3), encoded by CP012938_1_2779 or CP012938_1_3602 or CP012938_1_3805.
- NADP + (R)-3-Hydroxybutanoyl-[acyl-carrier protein] <-> H+ + NADPH + Acetoacetyl-ACP in the cytosol. (3R)-3-Hydroxybutanoyl-[acyl-carrier protein]:NADP+ oxidoreductase (EC 2.3.1.85, 2.3.1.86), encoded by CP012938_1_2779 or CP012938_1_3602 or CP012938_1_3805 or CP012938_1_4009.
- H+ + Malonyl-acyl-carrierprotein- + Acetyl-ACP -> CO2 + Acetoacetyl-ACP + ACP in the cytosol. Acyl-[acyl-carrier-protein]:malonyl-[acyl-carrier-protein] C-acyltransferase (decarboxylating) (EC 2.3.1.85, 2.3.1.86), encoded by CP012938_1_2779 or CP012938_1_3429 or CP012938_1_3602 or CP012938_1_3805 or CP012938_1_3885 or CP012938_1_4008 or CP012938_1_536.
- H+ + NADPH + 4-methyl-3-oxo-hexanoyl-ACP <-> NADP + 4-methyl-3-hydroxy-hexanoyl-ACP in the cytosol. 4-methyl-3-oxo-hexanoyl-ACP:NADP+ oxidoreductase (EC 1.1.1.100), encoded by CP012938_1_4009.
- H+ + NADPH + 6-methyl-3-oxo-octanoyl-ACP <-> NADP + 6-methyl-3-hydroxy-octanoyl-ACP in the cytosol. 6-methyl-3-oxo-octanoyl-ACP:NADP+ oxidoreductase (EC 1.1.1.100), encoded by CP012938_1_4009.
- H+ + NADPH + 8-methyl-3-oxo-decanoyl-ACP <-> NADP + 8-methyl-3-hydroxy-decanoyl-ACP in the cytosol. 8-methyl-3-oxo-decanoyl-ACP:NADP+ oxidoreductase (EC 1.1.1.100), encoded by CP012938_1_4009.
- H+ + NADPH + 10-methyl-3-oxo-dodecanoyl-ACP <-> NADP + 10-methyl-3-hydroxy-dodecanoyl-ACP in the cytosol. 10-methyl-3-oxo-dodecanoyl-ACP:NADP+ oxidoreductase (EC 1.1.1.100), encoded by CP012938_1_4009.
- H+ + NADPH + 12-methyl-3-oxo-tetra-decanoyl-ACP <-> NADP + 12-methyl-3-hydroxy-tetra-decanoyl-ACP in the cytosol. 12-methyl-3-oxo-tetra-decanoyl-ACP:NADP+ oxidoreductase (EC 1.1.1.100), encoded by CP012938_1_4009.
- H+ + NADPH + 14-methyl-3-oxo-hexa-decanoyl-ACP <-> NADP + 14-methyl-3-hydroxy-hexa-decanoyl-ACP in the cytosol. 14-methyl-3-oxo-hexa-decanoyl-ACP:NADP+ oxidoreductase (EC 1.1.1.100), encoded by CP012938_1_4009.
- H+ + NADPH + 5-methyl-3-oxo-hexanoyl-ACP <-> NADP + 5-methyl-3-hydroxy-hexanoyl-ACP in the cytosol. 5-methyl-3-oxo-hexanoyl-ACP:NADP+ oxidoreductase (EC 1.1.1.100), encoded by CP012938_1_4009.
- H+ + NADPH + 7-methyl-3-oxo-octanoyl-ACP <-> NADP + 7-methyl-3-hydroxy-octanoyl-ACP in the cytosol. 7-methyl-3-oxo-octanoyl-ACP:NADP+ oxidoreductase (EC 1.1.1.100), encoded by CP012938_1_4009.
- H+ + NADPH + 9-methyl-3-oxo-decanoyl-ACP <-> NADP + 9-methyl-3-hydroxy-decanoyl-ACP in the cytosol. 9-methyl-3-oxo-decanoyl-ACP:NADP+ oxidoreductase (EC 1.1.1.100), encoded by CP012938_1_4009.
- H+ + NADPH + 11-methyl-3-oxo-dodecanoyl-ACP <-> NADP + 11-methyl-3-hydroxy-dodecanoyl-ACP in the cytosol. 11-methyl-3-oxo-dodecanoyl-ACP:NADP+ oxidoreductase (EC 1.1.1.100), encoded by CP012938_1_4009.
- H+ + NADPH + 13-methyl-3-oxo-tetra-decanoyl-ACP <-> NADP + 13-methyl-3-hydroxy-tetra-decanoyl-ACP in the cytosol. 13-methyl-3-oxo-tetra-decanoyl-ACP:NADP+ oxidoreductase (EC 1.1.1.100), encoded by CP012938_1_4009.
- H+ + NADPH + 15-methyl-3-oxo-hexa-decanoyl-ACP <-> NADP + 15-methyl-3-hydroxy-hexa-decanoyl-ACP in the cytosol. 15-methyl-3-oxo-hexa-decanoyl-ACP:NADP+ oxidoreductase (EC 1.1.1.100), encoded by CP012938_1_4009.
- H+ + NADPH + 4-methyl-3-oxo-pentanoyl-ACP <-> NADP + 4-methyl-3-hydroxy-pentanoyl-ACP in the cytosol. 4-methyl-3-oxo-pentanoyl-ACP:NADP+ oxidoreductase (EC 1.1.1.100), encoded by CP012938_1_4009.
- H+ + NADPH + 6-methyl-3-oxo-heptanoyl-ACP <-> NADP + 6-methyl-3-hydroxy-heptanoyl-ACP in the cytosol. 6-methyl-3-oxo-heptanoyl-ACP:NADP+ oxidoreductase (EC 1.1.1.100), encoded by CP012938_1_4009.
- H+ + NADPH + 8-methyl-3-oxo-nonanoyl-ACP <-> NADP + 8-methyl-3-hydroxy-nonanoyl-ACP in the cytosol. 8-methyl-3-oxo-nonanoyl-ACP:NADP+ oxidoreductase (EC 1.1.1.100), encoded by CP012938_1_4009.
- H+ + NADPH + 10-methyl-3-oxo-undecanoyl-ACP <-> NADP + 10-methyl-3-hydroxy-undecanoyl-ACP in the cytosol. 10-methyl-3-oxo-undecanoyl-ACP:NADP+ oxidoreductase (EC 1.1.1.100), encoded by CP012938_1_4009.
- H+ + NADPH + 12-methyl-3-oxo-tridecanoyl-ACP <-> NADP + 12-methyl-3-hydroxy-tridecanoyl-ACP in the cytosol. 12-methyl-3-oxo-tridecanoyl-ACP:NADP+ oxidoreductase (EC 1.1.1.100), encoded by CP012938_1_4009.
- H+ + NADPH + 14-methyl-3-oxo-pentadecanoyl-ACP <-> NADP + 14-methyl-3-hydroxy-pentadecanoyl-ACP in the cytosol. 14-methyl-3-oxo-pentadecanoyl-ACP:NADP+ oxidoreductase (EC 1.1.1.100), encoded by CP012938_1_4009.
- H+ + NADPH + 3-Oxooctodecanoyl-ACP <-> NADP + 3-Hydroxyoctodecanoyl-ACP in the cytosol. 3-Hydroxyoctodecanoyl-ACP:NADP+ oxidoreductase (EC 1.1.1.100), encoded by CP012938_1_4009.
- H+ + NADH + trans-2,3-Dehydroacyl-[acyl-carrier protein] -> NAD + Acyl-[acyl-carrier protein] in the cytosol. acyl-[acyl-carrier-protein]:NAD+ oxidoreductase (EC 1.3.1.9), encoded by CP012938_1_1616.
- R-3-hydroxypalmitoyl-acyl-carrierprotein- <-> H2O + 2-Hexadecenoyl-[acyl-carrier protein] in the cytosol. (3R)-3-Hydroxypalmitoyl-[acyl-carrier protein] hydro-lyase (EC 4.2.1.59), encoded by CP012938_1_4413.
- H+ + NADH + (2E)-Octadecenoyl-[acp] -> NAD + Stearoyl-[acyl-carrier protein] in the cytosol. rxn07579 (EC 1.3.1.9), encoded by CP012938_1_1616.
- H2O + Stearoyl-[acyl-carrier protein] -> H+ + ACP + ocdca in the cytosol. RXN-9548 (EC 3.1.2.14), no gene assigned.
- ATP + CoA + ocdca -> H+ + AMP + PPi + strcoa in the cytosol. acyl-coenzyme A ligase (EC 6.2.1.2, 6.2.1.3), encoded by CP012938_1_2779 or CP012938_1_3602 or CP012938_1_3805.
- H+ + Malonyl-acyl-carrierprotein- + cis-dec-3-enoyl-[acyl-carrier protein] -> CO2 + ACP + 3-oxo-cis-dodec-5-enoyl-[acyl-carrier protein] in the cytosol. 3-oxoacyl-[acyl-carrier-protein] synthase (n-C12:1) (EC 2.3.1.179, 2.3.1.41), encoded by CP012938_1_3429 or CP012938_1_4008.
- H+ + NADPH + 3-oxo-cis-dodec-5-enoyl-[acyl-carrier protein] <-> NADP + (R)-3-hydroxy-cis-dodec-5-enoyl-[acyl-carrier protein] in the cytosol. 3-oxoacyl-[acyl-carrier-protein] reductase (n-C12:1) (EC 1.1.1.100), encoded by CP012938_1_4009.
- (R)-3-hydroxy-cis-dodec-5-enoyl-[acyl-carrier protein] -> H2O + trans-3-cis-5-dodecenoyl-[acyl-carrier protein] in the cytosol. 3-hydroxyacyl-[acyl-carrier-protein] dehydratase (n-C12:1) (EC 4.2.1.59), encoded by CP012938_1_4413.
- H+ + NADH + trans-3-cis-5-dodecenoyl-[acyl-carrier protein] <-> NAD + cis-dodec-5-enoyl-[acyl-carrier protein] in the cytosol. enoyl-[acyl-carrier-protein] reductase (NADH) (n-C12:1) (EC 1.3.1.9), encoded by CP012938_1_1616.
- H+ + Malonyl-acyl-carrierprotein- + cis-dodec-5-enoyl-[acyl-carrier protein] -> CO2 + ACP + 3-oxo-cis-myristol-7-eoyl-[acyl-carrier protein] in the cytosol. 3-oxoacyl-[acyl-carrier-protein] synthase (n-C14:1) (EC 2.3.1.179, 2.3.1.41), encoded by CP012938_1_3429 or CP012938_1_4008.
- H+ + NADPH + 3-oxo-cis-myristol-7-eoyl-[acyl-carrier protein] <-> NADP + (R)-3-hydroxy-cis-myristol-7-eoyl-[acyl-carrier protein] in the cytosol. 3-oxoacyl-[acyl-carrier-protein] reductase (n-C14:1) (EC 1.1.1.100), encoded by CP012938_1_4009.
- (R)-3-hydroxy-cis-myristol-7-eoyl-[acyl-carrier protein] -> H2O + trans-3-cis-7-myristoleoyl-[acyl-carrier protein] in the cytosol. 3-hydroxyacyl-[acyl-carrier-protein] dehydratase (n-C14:1) (EC 4.2.1.59), encoded by CP012938_1_4413.
- H+ + NADH + trans-3-cis-7-myristoleoyl-[acyl-carrier protein] <-> NAD + Tetradecenoyl-ACP in the cytosol. enoyl-[acyl-carrier-protein] reductase (NADH) (n-C14:1) (EC 1.3.1.9), encoded by CP012938_1_1616.
- H+ + Malonyl-acyl-carrierprotein- + Tetradecenoyl-ACP -> CO2 + ACP + 3-oxo-cis-palm-9-eoyl-[acyl-carrier protein] in the cytosol. 3-oxoacyl-[acyl-carrier-protein] synthase (n-C16:1) (EC 2.3.1.179, 2.3.1.41), encoded by CP012938_1_3429 or CP012938_1_4008.
- H+ + NADPH + 3-oxo-cis-palm-9-eoyl-[acyl-carrier protein] <-> NADP + (R)-3-hydroxy-cis-palm-9-eoyl-[acyl-carrier protein] in the cytosol. 3-oxoacyl-[acyl-carrier-protein] reductase (n-C16:1) (EC 1.1.1.100), encoded by CP012938_1_4009.
- (R)-3-hydroxy-cis-palm-9-eoyl-[acyl-carrier protein] -> H2O + trans-3-cis-9-palmitoleoyl-[acyl-carrier protein] in the cytosol. 3-hydroxyacyl-[acyl-carrier-protein] dehydratase (n-C16:1) (EC 4.2.1.59), encoded by CP012938_1_4413.
- H+ + NADH + trans-3-cis-9-palmitoleoyl-[acyl-carrier protein] <-> NAD + Hexadecenoyl-ACP in the cytosol. enoyl-[acyl-carrier-protein] reductase (NADH) (n-C16:1) (EC 1.3.1.9), encoded by CP012938_1_1616.
- H+ + Malonyl-acyl-carrierprotein- + Hexadecenoyl-ACP -> CO2 + ACP + 3-oxo-cis-vacc-11-enoyl-[acyl-carrier protein] in the cytosol. 3-oxoacyl-[acyl-carrier-protein] synthase (n-C18:1) (EC 2.3.1.179, 2.3.1.41), encoded by CP012938_1_3429 or CP012938_1_4008.
- H+ + NADPH + 3-oxo-cis-vacc-11-enoyl-[acyl-carrier protein] <-> NADP + (R)-3-hydroxy-cis-vacc-11-enoyl-[acyl-carrier protein] in the cytosol. 3-oxoacyl-[acyl-carrier-protein] reductase (n-C18:1) (EC 1.1.1.100), encoded by CP012938_1_4009.
- (R)-3-hydroxy-cis-vacc-11-enoyl-[acyl-carrier protein] -> H2O + trans-3-cis-11-vacceoyl-[acyl-carrier protein] in the cytosol. 3-hydroxyacyl-[acyl-carrier-protein] dehydratase (n-C18:1) (EC 4.2.1.59), encoded by CP012938_1_4413.
- H+ + NADH + trans-3-cis-11-vacceoyl-[acyl-carrier protein] <-> NAD + Octadecenoyl-ACP in the cytosol. enoyl-[acyl-carrier-protein] reductase (NADH) (n-C18:1) (EC 1.3.1.9), encoded by CP012938_1_1616.
- ATP [cytosol] + CoA [cytosol] + H+ [extracellular space] + Decanoate [extracellular space] -> 2 H+ [cytosol] + AMP [cytosol] + PPi [cytosol] + Decanoyl-CoA [cytosol]. fatty-acid-CoA ligase (decanoate transport via vectoral Co-A coupling) (EC 6.2.1.2, 6.2.1.3), encoded by CP012938_1_2779 or CP012938_1_3602 or CP012938_1_3805.
- ATP [cytosol] + CoA [cytosol] + H+ [extracellular space] + ddca [extracellular space] -> 2 H+ [cytosol] + AMP [cytosol] + PPi [cytosol] + Lauroyl-CoA [cytosol]. fatty-acid-CoA ligase (dodecanoate transport via vectoral Co-A coupling) (EC 6.2.1.2, 6.2.1.3), encoded by CP012938_1_2779 or CP012938_1_3602 or CP012938_1_3805.
- ATP [cytosol] + CoA [cytosol] + H+ [extracellular space] + Myristic acid [extracellular space] -> 2 H+ [cytosol] + AMP [cytosol] + PPi [cytosol] + Myristoyl-CoA [cytosol]. fatty-acid-CoA ligase (tetradecanoate transport via vectoral Co-A coupling) (EC 6.2.1.2, 6.2.1.3), encoded by CP012938_1_2779 or CP012938_1_3602 or CP012938_1_3805.
- ATP [cytosol] + CoA [cytosol] + H+ [extracellular space] + tetradecenoate [extracellular space] -> H+ [cytosol] + AMP [cytosol] + PPi [cytosol] + Tetradecenoyl-CoA [cytosol]. fatty-acid-CoA ligase (tetradecenoate transport via vectoral Co-A coupling) (EC 6.2.1.2, 6.2.1.3), encoded by CP012938_1_2779 or CP012938_1_3602 or CP012938_1_3805.
- ATP [cytosol] + CoA [cytosol] + H+ [extracellular space] + Palmitate [extracellular space] -> 2 H+ [cytosol] + AMP [cytosol] + PPi [cytosol] + Palmitoyl-CoA [cytosol]. fatty-acid-CoA ligase (hexadecanoate transport via vectoral Co-A coupling) (EC 6.2.1.2, 6.2.1.3), encoded by CP012938_1_2779 or CP012938_1_3602 or CP012938_1_3805.
- ATP [cytosol] + CoA [cytosol] + H+ [extracellular space] + hexadecenoate [extracellular space] -> H+ [cytosol] + AMP [cytosol] + PPi [cytosol] + Hexadecenoyl-CoA [cytosol]. fatty-acid-CoA ligase (hexadecenoate transport via vectoral Co-A coupling) (EC 6.2.1.2, 6.2.1.3), encoded by CP012938_1_2779 or CP012938_1_3602 or CP012938_1_3805.
- ATP [cytosol] + CoA [cytosol] + H+ [extracellular space] + ocdca [extracellular space] -> 2 H+ [cytosol] + AMP [cytosol] + PPi [cytosol] + strcoa [cytosol]. fatty-acid-CoA ligase (octadecanoate transport via vectoral Co-A coupling) (EC 6.2.1.2, 6.2.1.3), encoded by CP012938_1_2779 or CP012938_1_3602 or CP012938_1_3805.
- ATP [cytosol] + CoA [cytosol] + H+ [extracellular space] + octadecenoate [extracellular space] -> H+ [cytosol] + AMP [cytosol] + PPi [cytosol] + Octadecenoyl-CoA [cytosol]. fatty-acid-CoA ligase (octadecenoate transport via vectoral Co-A coupling) (EC 6.2.1.2, 6.2.1.3), encoded by CP012938_1_2779 or CP012938_1_3602 or CP012938_1_3805.
- ATP [cytosol] + CoA [cytosol] + H+ [extracellular space] + Hexanoate [extracellular space] -> 2 H+ [cytosol] + AMP [cytosol] + PPi [cytosol] + Hexanoyl-CoA [cytosol]. fatty-acid-CoA ligase (hexanoate transport via vectoral Co-A coupling) (EC 6.2.1.2, 6.2.1.3), encoded by CP012938_1_2779 or CP012938_1_3602 or CP012938_1_3805.
- ATP [cytosol] + CoA [cytosol] + H+ [extracellular space] + octanoate [extracellular space] -> 2 H+ [cytosol] + AMP [cytosol] + PPi [cytosol] + Octanoyl-CoA [cytosol]. fatty-acid-CoA ligase (octanoate transport via vectoral Co-A coupling) (EC 6.2.1.2, 6.2.1.3), encoded by CP012938_1_2779 or CP012938_1_3602 or CP012938_1_3805.
- ATP + CoA + octadecynoate -> AMP + PPi + Octadecynoyl-CoA in the cytosol. fatty-acid--CoA ligase (octadecynoate) (EC 6.2.1.2, 6.2.1.3), encoded by CP012938_1_2779 or CP012938_1_3602 or CP012938_1_3805.
- H2O + Octadecanoyl-ACP -> H+ + ACP + ocdca in the cytosol. fatty-acyl-ACP hydrolase (EC 3.1.2.14), no gene assigned.
- ATP + CoA + Fatty acid (Iso-C16:1) <-> H+ + AMP + PPi + Iso-C16:1 CoA in the cytosol. fatty-acid--CoA ligase (Iso-C16:1) (EC 6.2.1.2, 6.2.1.3), encoded by CP012938_1_2779 or CP012938_1_3602 or CP012938_1_3805.
- ATP + CoA + Fatty acid (Anteiso-C17:1) <-> H+ + AMP + PPi + Anteiso-C17:1 CoA in the cytosol. fatty-acid--CoA ligase (anteiso-C17:1) (EC 6.2.1.2, 6.2.1.3), encoded by CP012938_1_2779 or CP012938_1_3602 or CP012938_1_3805.
- ATP + CoA + Fatty acid (Iso-C17:1) <-> H+ + AMP + PPi + Iso-C17:1 CoA in the cytosol. fatty-acid--CoA ligase (Iso-C17:1) (EC 6.2.1.2, 6.2.1.3), encoded by CP012938_1_2779 or CP012938_1_3602 or CP012938_1_3805.
- ATP + CoA + fa1 -> AMP + PPi + Iso-C14:0 CoA in the cytosol. fatty-acid--CoA ligase (Iso-C14:0) (EC 6.2.1.2, 6.2.1.3), encoded by CP012938_1_2779 or CP012938_1_3602 or CP012938_1_3805.
- ATP + CoA + fa4 -> AMP + PPi + Anteiso-C15:0 CoA in the cytosol. fatty-acid--CoA ligase (anteiso-C15:0) (EC 6.2.1.2, 6.2.1.3), encoded by CP012938_1_2779 or CP012938_1_3602 or CP012938_1_3805.
- ATP + CoA + fa3 -> AMP + PPi + Iso-C15:0 CoA in the cytosol. fatty-acid--CoA ligase (Iso-C15:0) (EC 6.2.1.2, 6.2.1.3), encoded by CP012938_1_2779 or CP012938_1_3602 or CP012938_1_3805.
- ATP + CoA + fa6 -> AMP + PPi + Iso-C16:0 CoA in the cytosol. fatty-acid--CoA ligase (Iso-C16:0) (EC 6.2.1.2, 6.2.1.3), encoded by CP012938_1_2779 or CP012938_1_3602 or CP012938_1_3805.
- ATP + CoA + fa11 -> AMP + PPi + Iso-C17:0 CoA in the cytosol. fatty-acid--CoA ligase (Iso-C17:0) (EC 6.2.1.2, 6.2.1.3), encoded by CP012938_1_2779 or CP012938_1_3602 or CP012938_1_3805.
- ATP + CoA + Oleate -> H+ + AMP + PPi + cis-octadec-9-enoyl-coa in the cytosol. acyl coa transferase (c18:1(c9)) (EC 6.2.1.2, 6.2.1.3), encoded by CP012938_1_2779 or CP012938_1_3602 or CP012938_1_3805.
- 12 H+ + 8 NADPH + 4 Malonyl-acyl-carrierprotein- + Iso-C6:0 ACP -> 4 CO2 + 4 H2O + 8 NADP + 4 ACP + Iso-C14:0 ACP in the cytosol. b-ketoacyl synthetase (Iso-C14:0) (EC 2.3.1.179, 2.3.1.41), encoded by CP012938_1_3429 or CP012938_1_4008.
- 12 H+ + 8 NADPH + 4 Malonyl-acyl-carrierprotein- + Iso-C7:0 ACP -> 4 CO2 + 4 H2O + 8 NADP + 4 ACP + iso-C15:0 ACP in the cytosol. b-ketoacyl synthetase (Iso-C15:0) (EC 2.3.1.179, 2.3.1.41), encoded by CP012938_1_3429 or CP012938_1_4008.
- 15 H+ + 10 NADPH + 5 Malonyl-acyl-carrierprotein- + Fatty Acid (n-C5:0 ACP) -> 5 CO2 + 5 H2O + 10 NADP + 5 ACP + pentadecanoyl-ACP (n-C15:0ACP) in the cytosol. b-ketoacyl synthetase (C15:0) (EC 2.3.1.179, 2.3.1.41), encoded by CP012938_1_3429 or CP012938_1_4008.
- 15 H+ + 10 NADPH + 5 Malonyl-acyl-carrierprotein- + Iso-C6:0 ACP -> 5 CO2 + 5 H2O + 10 NADP + 5 ACP + Iso-C16:0 ACP in the cytosol. b-ketoacyl synthetase (Iso-C16:0) (EC 2.3.1.179, 2.3.1.41), encoded by CP012938_1_3429 or CP012938_1_4008.
- 18 H+ + 12 NADPH + 6 Malonyl-acyl-carrierprotein- + Fatty Acid (n-C5:0 ACP) -> 6 CO2 + 6 H2O + 12 NADP + 6 ACP + heptadecanoyl-ACP (n-C17:0ACP) in the cytosol. b-ketoacyl synthetase (C17:0) (EC 2.3.1.179, 2.3.1.41), encoded by CP012938_1_3429 or CP012938_1_4008.

Subsystem: stearate biosynthesis II (bacteria and plants)